Microbial metabolism in diverse environments - Tsuneonella flava (part 1 of 2)
KEGG pathway tfv01120
Organism: Tsuneonella flava (Prokaryotes > Bacteria > Alphaproteobacteria > Tsuneonella)
Derived from the reference map by orthology, which does not show that the pathway is active here.
Class: Pathway map

Pentose phosphate pathway, non-oxidative phase, fructose-6P => ribose-5P (module M00007, complete in this genome):
1. D-Fructose 6-phosphate + D-Glyceraldehyde 3-phosphate <=> D-Erythrose 4-phosphate + D-Xylulose 5-phosphate (R01067, EC 2.2.1.1). Catalysed by transketolase: IDJ81_03340, IDJ81_03345, tkt (IDJ81_10510).
2. D-Erythrose 4-phosphate + D-Fructose 6-phosphate <=> Sedoheptulose 7-phosphate + D-Glyceraldehyde 3-phosphate. Sedoheptulose 7-phosphate + D-Glyceraldehyde 3-phosphate <=> D-Erythrose 4-phosphate + D-Fructose 6-phosphate (R08575, EC 2.2.1.2). Catalysed by transaldolase: fsa (IDJ81_09835).
3. Sedoheptulose 7-phosphate + D-Glyceraldehyde 3-phosphate <=> D-Ribose 5-phosphate + D-Xylulose 5-phosphate (R01641, EC 2.2.1.1). Catalysed by transketolase: IDJ81_03340, IDJ81_03345, tkt.
4. D-Xylulose 5-phosphate <=> D-Ribulose 5-phosphate. D-Ribulose 5-phosphate <=> D-Xylulose 5-phosphate (R01529, EC 5.1.3.1). Catalysed by ribulose-phosphate 3-epimerase: IDJ81_03595.
5. D-Ribulose 5-phosphate <=> D-Ribose 5-phosphate. D-Ribose 5-phosphate <=> D-Ribulose 5-phosphate (R01056, EC 5.3.1.6). Catalysed by ribose 5-phosphate isomerase B: rpiB (IDJ81_10865).

Methylcitrate cycle (module M00982, complete in this genome):
1. Oxaloacetate + Propanoyl-CoA <=> 2-Methylcitrate. 2-Methylcitrate + CoA <=> Propanoyl-CoA + Oxaloacetate + H2O (R00931, EC 2.3.3.5). Catalysed by 2-methylcitrate synthase: prpC (IDJ81_06875).
2. 2-Methylcitrate <=> 2-Methyl-trans-aconitate. Reaction R11263. No gene is listed for this step.
3. 2-Methyl-trans-aconitate <=> (Z)-But-2-ene-1,2,3-tricarboxylate. Reaction R11264. No gene is listed for this step.
- Alternative to steps 2-3: 2-Methylcitrate <=> (Z)-But-2-ene-1,2,3-tricarboxylate. 2-Methylcitrate <=> (Z)-But-2-ene-1,2,3-tricarboxylate + H2O (R04424, EC 4.2.1.79). Catalysed by 2-methylcitrate dehydratase: IDJ81_06880.
4. (Z)-But-2-ene-1,2,3-tricarboxylate <=> (2S,3R)-3-Hydroxybutane-1,2,3-tricarboxylate. (2S,3R)-3-Hydroxybutane-1,2,3-tricarboxylate <=> (Z)-But-2-ene-1,2,3-tricarboxylate + H2O (R04425, EC 4.2.1.99). Catalysed by aconitate hydratase A / 2-methylisocitrate dehydratase: acnA (IDJ81_15165).
5. (2S,3R)-3-Hydroxybutane-1,2,3-tricarboxylate <=> Succinate. (2S,3R)-3-Hydroxybutane-1,2,3-tricarboxylate <=> Pyruvate + Succinate (R00409, EC 4.1.3.30). Catalysed by isocitrate/methylisocitrate lyase: IDJ81_11115; methylisocitrate lyase: prpB (IDJ81_06870).
6. Succinate <=> Fumarate. Quinone + Succinate <=> Hydroquinone + Fumarate (R02164, EC 1.3.5.1). Catalysed by succinate dehydrogenase flavoprotein subunit: IDJ81_12360; succinate dehydrogenase iron-sulfur subunit: IDJ81_11415; succinate dehydrogenase cytochrome b subunit: sdhC (IDJ81_12370); succinate dehydrogenase membrane anchor subunit: sdhD (IDJ81_12365).
7. Fumarate <=> (S)-Malate. (S)-Malate <=> Fumarate + H2O (R01082, EC 4.2.1.2). Catalysed by fumarate hydratase, class I: IDJ81_02810; fumarate hydratase, class II: fumC (IDJ81_10440).
8. (S)-Malate <=> Oxaloacetate. (S)-Malate + NAD+ <=> Oxaloacetate + NADH + H+ (R00342, EC 1.1.1.37). Catalysed by malate dehydrogenase: mdh (IDJ81_13125).

Entner-Doudoroff pathway, glucose-6P => glyceraldehyde-3P + pyruvate (module M00008, complete in this genome):
1. beta-D-Glucose 6-phosphate <=> D-Glucono-1,5-lactone 6-phosphate. beta-D-Glucose 6-phosphate + NADP+ <=> D-Glucono-1,5-lactone 6-phosphate + NADPH + H+ (R02736, EC 1.1.1.363, 1.1.1.49). Catalysed by glucose-6-phosphate 1-dehydrogenase: zwf (IDJ81_14275).
2. D-Glucono-1,5-lactone 6-phosphate <=> 6-Phospho-D-gluconate. D-Glucono-1,5-lactone 6-phosphate + H2O <=> 6-Phospho-D-gluconate (R02035, EC 3.1.1.31). Catalysed by 6-phosphogluconolactonase: IDJ81_14420.
3. 6-Phospho-D-gluconate <=> 2-Dehydro-3-deoxy-6-phospho-D-gluconate. 6-Phospho-D-gluconate <=> 2-Dehydro-3-deoxy-6-phospho-D-gluconate + H2O (R02036, EC 4.2.1.12). Catalysed by phosphogluconate dehydratase: IDJ81_14270.
4. 2-Dehydro-3-deoxy-6-phospho-D-gluconate <=> D-Glyceraldehyde 3-phosphate + Pyruvate (R05605, EC 4.1.2.14). Catalysed by 2-dehydro-3-deoxyphosphogluconate aldolase / (4S)-4-hydroxy-2-oxoglutarate aldolase: eda (IDJ81_14260).

CAM (Crassulacean acid metabolism), light (module M00169, complete in this genome):
1. (S)-Malate <=> Pyruvate + CO2. (S)-Malate + NADP+ <=> Pyruvate + CO2 + NADPH + H+ (R00216, EC 1.1.1.40). Catalysed by malate dehydrogenase (oxaloacetate-decarboxylating)(NADP+): IDJ81_01560.
2. Pyruvate <=> Phosphoenolpyruvate. ATP + Pyruvate + Orthophosphate <=> AMP + Phosphoenolpyruvate + Diphosphate (R00206, EC 2.7.9.1). Catalysed by pyruvate, orthophosphate dikinase: IDJ81_11595.

3-Hydroxypropionate bi-cycle (module M00376, partly present):
1. Acetyl-CoA <=> Malonyl-CoA. ATP + Acetyl-CoA + HCO3- <=> ADP + Orthophosphate + Malonyl-CoA (R00742, EC 6.4.1.2). Catalysed by acetyl-CoA carboxylase, biotin carboxylase subunit: accC (IDJ81_05325); acetyl-CoA carboxylase carboxyl transferase subunit alpha: IDJ81_12540; acetyl-CoA carboxylase carboxyl transferase subunit beta: IDJ81_10080; acetyl-CoA carboxylase biotin carboxyl carrier protein: IDJ81_05330.
2. Malonyl-CoA <=> 3-Oxopropanoate. Reaction R00740. No gene is listed for this step.
3. 3-Oxopropanoate <=> 3-Hydroxypropanoate. Reaction R09289. No gene is listed for this step.
4. 3-Hydroxypropanoate <=> 3-Hydroxypropionyl-CoA. Reaction R09286. No gene is listed for this step.
5. 3-Hydroxypropionyl-CoA <=> Propenoyl-CoA. 3-Hydroxypropionyl-CoA <=> Propenoyl-CoA + H2O (R03045, EC 4.2.1.17). Catalysed by enoyl-CoA hydratase: IDJ81_12875.
6. Propenoyl-CoA <=> Propanoyl-CoA. Reaction R00919. No gene is listed for this step.
7. Propanoyl-CoA <=> (S)-Methylmalonyl-CoA. ATP + Propanoyl-CoA + HCO3- <=> ADP + Orthophosphate + (S)-Methylmalonyl-CoA (R01859, EC 6.4.1.3). Catalysed by propionyl-CoA carboxylase alpha subunit: IDJ81_06920, IDJ81_12590; propionyl-CoA carboxylase beta subunit: IDJ81_12615.
8. (S)-Methylmalonyl-CoA <=> (R)-Methylmalonyl-CoA. (R)-Methylmalonyl-CoA <=> (S)-Methylmalonyl-CoA (R02765, EC 5.1.99.1). Catalysed by methylmalonyl-CoA/ethylmalonyl-CoA epimerase: mce (IDJ81_12610).
9. (R)-Methylmalonyl-CoA <=> Succinyl-CoA (R00833, EC 5.4.99.2). Catalysed by methylmalonyl-CoA mutase: scpA (IDJ81_12605).
10. Succinyl-CoA <=> Succinate. Reaction R00406. No gene is listed for this step.
11. Succinate <=> Fumarate. Reaction R02164 (IDJ81_12360, IDJ81_11415, sdhC, sdhD), as in step 6 of module M00982.
12. Fumarate <=> (S)-Malate. Reaction R01082 (IDJ81_02810, fumC), as in step 7 of module M00982.
13. (S)-Malate <=> L-Malyl-CoA. Reaction R00406. No gene is listed for this step.
14. L-Malyl-CoA <=> Acetyl-CoA + Glyoxylate (R00473, EC 4.1.3.24). Catalysed by malyl-CoA/(S)-citramalyl-CoA lyase: IDJ81_06845.
15. From the product of step 6: Propanoyl-CoA <=> L-erythro-3-Methylmalyl-CoA. Propanoyl-CoA + Glyoxylate <=> L-erythro-3-Methylmalyl-CoA (R00934, EC 4.1.3.24). Catalysed by malyl-CoA/(S)-citramalyl-CoA lyase: IDJ81_06845.
16. L-erythro-3-Methylmalyl-CoA <=> 2-Methylfumaryl-CoA. Reaction R05076. No gene is listed for this step.
17. 2-Methylfumaryl-CoA <=> 3-Methylfumaryl-CoA (R09283, EC 5.4.1.3). Catalysed by 2-methylfumaryl-CoA isomerase: IDJ81_09105.
18. 3-Methylfumaryl-CoA <=> (3S)-Citramalyl-CoA. 3-Methylfumaryl-CoA + H2O <=> (3S)-Citramalyl-CoA (R09282, EC 4.2.1.153). Catalysed by 3-methylfumaryl-CoA hydratase: IDJ81_01935.
19. (3S)-Citramalyl-CoA <=> Acetyl-CoA + Pyruvate (R00237, EC 4.1.3.25). Catalysed by malyl-CoA/(S)-citramalyl-CoA lyase: IDJ81_06845.

Reductive pentose phosphate cycle (Calvin cycle) (module M00165, partly present):
1. CO2 + D-Ribulose 1,5-bisphosphate <=> 3-Phospho-D-glycerate. Reaction R00024. No gene is listed for this step.
2. 3-Phospho-D-glycerate <=> 3-Phospho-D-glyceroyl phosphate. ATP + 3-Phospho-D-glycerate <=> ADP + 3-Phospho-D-glyceroyl phosphate (R01512, EC 2.7.2.3). Catalysed by phosphoglycerate kinase: IDJ81_10520.
3. 3-Phospho-D-glyceroyl phosphate <=> D-Glyceraldehyde 3-phosphate. D-Glyceraldehyde 3-phosphate + Orthophosphate + NAD+ <=> 3-Phospho-D-glyceroyl phosphate + NADH + H+ (R01061, EC 1.2.1.12). Catalysed by glyceraldehyde 3-phosphate dehydrogenase (phosphorylating): gap (IDJ81_10515).
4. D-Glyceraldehyde 3-phosphate <=> Glycerone phosphate (R01015, EC 5.3.1.1). Catalysed by triosephosphate isomerase (TIM): IDJ81_11160.
5. D-Glyceraldehyde 3-phosphate + Glycerone phosphate <=> D-Fructose 1,6-bisphosphate. D-Fructose 1,6-bisphosphate <=> Glycerone phosphate + D-Glyceraldehyde 3-phosphate (R01068, EC 4.1.2.13). Catalysed by fructose-bisphosphate aldolase, class I: IDJ81_10530.
6. D-Fructose 1,6-bisphosphate <=> D-Fructose 6-phosphate. D-Fructose 1,6-bisphosphate + H2O <=> D-Fructose 6-phosphate + Orthophosphate (R00762, EC 3.1.3.11). Catalysed by fructose-1,6-bisphosphatase II / sedoheptulose-1,7-bisphosphatase: glpX (IDJ81_04005).
7. D-Fructose 6-phosphate + D-Glyceraldehyde 3-phosphate <=> D-Erythrose 4-phosphate + D-Xylulose 5-phosphate. Reaction R01067 (IDJ81_03340, IDJ81_03345, tkt), as in step 1 of module M00007.
8. D-Erythrose 4-phosphate + Glycerone phosphate <=> Sedoheptulose 1,7-bisphosphate. Sedoheptulose 1,7-bisphosphate <=> Glycerone phosphate + D-Erythrose 4-phosphate (R01829, EC 4.1.2.13). Catalysed by fructose-bisphosphate aldolase, class I: IDJ81_10530.
9. From the product of step 7: D-Erythrose 4-phosphate + D-Fructose 6-phosphate <=> Sedoheptulose 7-phosphate + D-Glyceraldehyde 3-phosphate. Reaction R08575 (fsa), as in step 2 of module M00007.
10. From the product of step 8: Sedoheptulose 1,7-bisphosphate <=> Sedoheptulose 7-phosphate. Sedoheptulose 1,7-bisphosphate + H2O <=> Sedoheptulose 7-phosphate + Orthophosphate (R01845, EC 3.1.3.11, 3.1.3.37). Catalysed by fructose-1,6-bisphosphatase II / sedoheptulose-1,7-bisphosphatase: glpX.
11. Sedoheptulose 7-phosphate + D-Glyceraldehyde 3-phosphate <=> D-Ribose 5-phosphate + D-Xylulose 5-phosphate. Reaction R01641 (IDJ81_03340, IDJ81_03345, tkt), as in step 3 of module M00007.
12. D-Ribose 5-phosphate <=> D-Ribulose 5-phosphate. Reaction R01056 (rpiB), as in step 5 of module M00007.
13. From the product of step 11: D-Xylulose 5-phosphate <=> D-Ribulose 5-phosphate. Reaction R01529 (IDJ81_03595), as in step 4 of module M00007.
14. D-Ribulose 5-phosphate <=> D-Ribulose 1,5-bisphosphate. Reaction R01523. No gene is listed for this step.

Reductive citrate cycle (Arnon-Buchanan cycle) (module M00173, partly present):
1. Acetyl-CoA <=> Pyruvate. 2 Reduced ferredoxin + Acetyl-CoA + CO2 + 2 H+ <=> 2 Oxidized ferredoxin + Pyruvate + CoA (R01196, EC 1.2.7.11). Catalysed by 2-oxoglutarate/2-oxoacid ferredoxin oxidoreductase subunit alpha: IDJ81_12285; 2-oxoglutarate/2-oxoacid ferredoxin oxidoreductase subunit beta: IDJ81_12280.
2. Pyruvate <=> Phosphoenolpyruvate. Reaction R00206 (IDJ81_11595), as in step 2 of module M00169.
3. Phosphoenolpyruvate <=> Oxaloacetate. Orthophosphate + Oxaloacetate <=> H2O + Phosphoenolpyruvate + CO2 (R00345, EC 4.1.1.31). Catalysed by phosphoenolpyruvate carboxylase: IDJ81_14255.
4. Oxaloacetate <=> (S)-Malate. Reaction R00342 (mdh), as in step 8 of module M00982.
5. (S)-Malate <=> Fumarate. Reaction R01082 (IDJ81_02810, fumC), as in step 7 of module M00982.
6. Fumarate <=> Succinate. Reaction R02164 (IDJ81_12360, IDJ81_11415, sdhC, sdhD), as in step 6 of module M00982.
7. Succinate <=> Succinyl-CoA. ATP + Succinate + CoA <=> ADP + Orthophosphate + Succinyl-CoA (R00405, EC 6.2.1.5). Catalysed by succinyl-CoA synthetase alpha subunit: sucD (IDJ81_13130); succinyl-CoA synthetase beta subunit: sucC (IDJ81_03760).
8. Succinyl-CoA <=> 2-Oxoglutarate. 2 Reduced ferredoxin + Succinyl-CoA + CO2 + 2 H+ <=> 2 Oxidized ferredoxin + 2-Oxoglutarate + CoA (R01197, EC 1.2.7.11, 1.2.7.3). Catalysed by 2-oxoglutarate/2-oxoacid ferredoxin oxidoreductase subunit alpha: IDJ81_12285; 2-oxoglutarate/2-oxoacid ferredoxin oxidoreductase subunit beta: IDJ81_12280.
9. 2-Oxoglutarate <=> Isocitrate. Isocitrate + NADP+ <=> 2-Oxoglutarate + CO2 + NADPH + H+ (R00267, EC 1.1.1.42). Catalysed by isocitrate dehydrogenase: IDJ81_10000.
10. Isocitrate <=> cis-Aconitate. Isocitrate <=> cis-Aconitate + H2O (R01900, EC 4.2.1.3). Catalysed by aconitate hydratase A / 2-methylisocitrate dehydratase: acnA.
11. cis-Aconitate <=> Citrate. Citrate <=> cis-Aconitate + H2O (R01325, EC 4.2.1.3). Catalysed by aconitate hydratase A / 2-methylisocitrate dehydratase: acnA.
12. Citrate <=> (3S)-Citryl-CoA. Reaction R01322. No gene is listed for this step.
13. (3S)-Citryl-CoA <=> Oxaloacetate + Acetyl-CoA. Reaction R00354. No gene is listed for this step.

Pentose phosphate pathway (Pentose phosphate cycle) (module M00004, partly present):
1. beta-D-Glucose 6-phosphate <=> D-Glucono-1,5-lactone 6-phosphate. Reaction R02736 (zwf), as in step 1 of module M00008. Alternatively: beta-D-Glucose 6-phosphate + NAD+ <=> D-Glucono-1,5-lactone 6-phosphate + NADH + H+ (R10907, EC 1.1.1.363). Catalysed by glucose-6-phosphate 1-dehydrogenase: zwf.
2. D-Glucono-1,5-lactone 6-phosphate <=> 6-Phospho-D-gluconate. Reaction R02035 (IDJ81_14420), as in step 2 of module M00008.
3. 6-Phospho-D-gluconate <=> D-Ribulose 5-phosphate. Reaction R01528 or R10221. No gene is listed for this step.
4. D-Ribulose 5-phosphate <=> D-Xylulose 5-phosphate. Reaction R01529 (IDJ81_03595), as in step 4 of module M00007.
5. From the product of step 3: D-Ribulose 5-phosphate <=> D-Ribose 5-phosphate. Reaction R01056 (rpiB), as in step 5 of module M00007.
6. D-Ribose 5-phosphate + D-Xylulose 5-phosphate <=> Sedoheptulose 7-phosphate + D-Glyceraldehyde 3-phosphate. Reaction R01641 (IDJ81_03340, IDJ81_03345, tkt), as in step 3 of module M00007.
7. Sedoheptulose 7-phosphate + D-Glyceraldehyde 3-phosphate <=> D-Erythrose 4-phosphate + D-Fructose 6-phosphate. Reaction R08575 (fsa), as in step 2 of module M00007.
8. D-Erythrose 4-phosphate + D-Xylulose 5-phosphate <=> D-Fructose 6-phosphate + D-Glyceraldehyde 3-phosphate. Reaction R01067 (IDJ81_03340, IDJ81_03345, tkt), as in step 1 of module M00007.
9. D-Fructose 6-phosphate <=> alpha-D-Glucose 6-phosphate. alpha-D-Glucose 6-phosphate <=> D-Fructose 6-phosphate (R13199, EC 5.3.1.9). Catalysed by glucose-6-phosphate isomerase: pgi (IDJ81_12645).
10. alpha-D-Glucose 6-phosphate <=> beta-D-Glucose 6-phosphate (R02739, EC 5.3.1.9). Catalysed by glucose-6-phosphate isomerase: pgi.

Ethylmalonyl pathway (module M00373, partly present):
1. Acetyl-CoA <=> Acetoacetyl-CoA. 2 Acetyl-CoA <=> CoA + Acetoacetyl-CoA (R00238, EC 2.3.1.16, 2.3.1.9). Catalysed by acetyl-CoA C-acetyltransferase: IDJ81_00200, IDJ81_01930, IDJ81_04360, IDJ81_04400, IDJ81_04430, IDJ81_11365, IDJ81_14595, IDJ81_14605; acetyl-CoA acyltransferase: IDJ81_01995, IDJ81_14815.
2. Acetoacetyl-CoA <=> (R)-3-Hydroxybutanoyl-CoA. (R)-3-Hydroxybutanoyl-CoA + NADP+ <=> Acetoacetyl-CoA + NADPH + H+ (R01977, EC 1.1.1.36). Catalysed by acetoacetyl-CoA reductase: phbB (IDJ81_02105).
3. (R)-3-Hydroxybutanoyl-CoA <=> Crotonoyl-CoA. Reaction R03027. No gene is listed for this step.
4. Crotonoyl-CoA <=> (2S)-Ethylmalonyl-CoA. Reaction R09291. No gene is listed for this step.
5. (2S)-Ethylmalonyl-CoA <=> (2R)-Ethylmalonyl-CoA (R09979, EC 5.1.99.1). Catalysed by methylmalonyl-CoA/ethylmalonyl-CoA epimerase: mce.
6. (2R)-Ethylmalonyl-CoA <=> (2S)-Methylsuccinyl-CoA. Reaction R09292. No gene is listed for this step.
7. (2S)-Methylsuccinyl-CoA <=> 2-Methylfumaryl-CoA. (2S)-Methylsuccinyl-CoA + Electron-transferring flavoprotein <=> 2-Methylfumaryl-CoA + Reduced electron-transferring flavoprotein (R09293, EC 1.3.8.12). Catalysed by (2S)-methylsuccinyl-CoA dehydrogenase: IDJ81_09110.
8. 2-Methylfumaryl-CoA <=> L-erythro-3-Methylmalyl-CoA. Reaction R05076. No gene is listed for this step.
9. L-erythro-3-Methylmalyl-CoA <=> Propanoyl-CoA + Glyoxylate. Reaction R00934 (IDJ81_06845), as in step 15 of module M00376.
10. Glyoxylate <=> L-Malyl-CoA. Reaction R00473 (IDJ81_06845), as in step 14 of module M00376.
11. L-Malyl-CoA <=> (S)-Malate. Reaction R10612. No gene is listed for this step.
12. From the product of step 9: Propanoyl-CoA <=> (S)-Methylmalonyl-CoA. Reaction R01859 (IDJ81_06920, IDJ81_12590, IDJ81_12615), as in step 7 of module M00376.
13. (S)-Methylmalonyl-CoA <=> (R)-Methylmalonyl-CoA. Reaction R02765 (mce), as in step 8 of module M00376.
14. (R)-Methylmalonyl-CoA <=> Succinyl-CoA. Reaction R00833 (scpA), as in step 9 of module M00376.

Catechol meta-cleavage, catechol => acetyl-CoA / 4-methylcatechol => propanoyl-CoA (module M00569, partly present):
1. Catechol <=> 2-Hydroxymuconate semialdehyde. Reaction R00816. No gene is listed for this step.
2. 2-Hydroxymuconate semialdehyde <=> 2-Hydroxymuconate. Reaction R02762. No gene is listed for this step.
3. 2-Hydroxymuconate <=> gamma-Oxalocrotonate. Reaction R03966. No gene is listed for this step.
4. gamma-Oxalocrotonate <=> 2-Hydroxy-2,4-pentadienoate. Reaction R02602. No gene is listed for this step.
- Alternative to steps 2-4: 2-Hydroxymuconate semialdehyde <=> 2-Hydroxy-2,4-pentadienoate. 2-Hydroxy-2,4-pentadienoate + Formate <=> 2-Hydroxymuconate semialdehyde + H2O (R02604, EC 3.7.1.9). Catalysed by 2-hydroxymuconate-semialdehyde hydrolase: IDJ81_04985.
5. 2-Hydroxy-2,4-pentadienoate <=> 4-Hydroxy-2-oxopentanoate. 2-Hydroxy-2,4-pentadienoate + H2O <=> 4-Hydroxy-2-oxopentanoate (R02601, EC 4.2.1.80). Catalysed by 2-keto-4-pentenoate hydratase: IDJ81_14070; 2-oxopent-4-enoate/cis-2-oxohex-4-enoate hydratase: IDJ81_04970.
6. 4-Hydroxy-2-oxopentanoate <=> Pyruvate + Acetaldehyde. Acetaldehyde + Pyruvate <=> 4-Hydroxy-2-oxopentanoate (R00750, EC 4.1.3.39). Catalysed by 4-hydroxy-2-oxovalerate/4-hydroxy-2-oxohexanoate aldolase: dmpG (IDJ81_04960).
7. Acetaldehyde <=> Acetyl-CoA. Acetaldehyde + CoA + NAD+ <=> Acetyl-CoA + NADH + H+ (R00228, EC 1.2.1.10). Catalysed by acetaldehyde/propanal dehydrogenase: IDJ81_04965.
8. New starting compound: 4-Methylcatechol <=> 2-Hydroxy-5-methyl-cis,cis-muconic semialdehyde. Reaction R05295. No gene is listed for this step.
9. 2-Hydroxy-5-methyl-cis,cis-muconic semialdehyde <=> 2-Hydroxy-5-methyl-cis,cis-muconate. Reaction R05353. No gene is listed for this step.
10. 2-Hydroxy-5-methyl-cis,cis-muconate <=> 2-Oxo-5-methyl-cis-muconate. Reaction R05389. No gene is listed for this step.
11. 2-Oxo-5-methyl-cis-muconate <=> 2-Hydroxy-cis-hex-2,4-dienoate. Reaction R05374. No gene is listed for this step.
- Alternative to steps 9-11: 2-Hydroxy-5-methyl-cis,cis-muconic semialdehyde <=> 2-Hydroxy-cis-hex-2,4-dienoate. 2-Hydroxy-5-methyl-cis,cis-muconic semialdehyde + H2O <=> Formate + 2-Hydroxy-cis-hex-2,4-dienoate (R05865, EC 3.7.1.9). Catalysed by 2-hydroxymuconate-semialdehyde hydrolase: IDJ81_04985.
12. 2-Hydroxy-cis-hex-2,4-dienoate <=> 4-Hydroxy-2-oxohexanoic acid. 2-Hydroxy-cis-hex-2,4-dienoate + H2O <=> 4-Hydroxy-2-oxohexanoic acid (R05864, EC 4.2.1.132). Catalysed by 2-oxopent-4-enoate/cis-2-oxohex-4-enoate hydratase: IDJ81_04970.
13. 4-Hydroxy-2-oxohexanoic acid <=> Pyruvate + Propanal. Propanal + Pyruvate <=> 4-Hydroxy-2-oxohexanoic acid (R05298, EC 4.1.3.43). Catalysed by 4-hydroxy-2-oxovalerate/4-hydroxy-2-oxohexanoate aldolase: dmpG.
14. Propanal <=> Propanoyl-CoA. Propanal + NAD+ + CoA <=> Propanoyl-CoA + NADH + H+ (R09097, EC 1.2.1.87). Catalysed by acetaldehyde/propanal dehydrogenase: IDJ81_04965.

Formaldehyde assimilation, serine pathway (module M00346, partly present):
1. Glycine <=> L-Serine. 5,10-Methylenetetrahydrofolate + Glycine + H2O <=> Tetrahydrofolate + L-Serine (R00945, EC 2.1.2.1). Catalysed by glycine hydroxymethyltransferase: IDJ81_10870.
2. L-Serine <=> Hydroxypyruvate. Reaction R00588. No gene is listed for this step.
3. Hydroxypyruvate <=> D-Glycerate. D-Glycerate + NAD+ <=> Hydroxypyruvate + NADH + H+ (R01388, EC 1.1.1.26). Catalysed by glyoxylate reductase: IDJ81_11375.
4. D-Glycerate <=> 2-Phospho-D-glycerate. Reaction R08572. No gene is listed for this step.
5. 2-Phospho-D-glycerate <=> Phosphoenolpyruvate. 2-Phospho-D-glycerate <=> Phosphoenolpyruvate + H2O (R00658, EC 4.2.1.11). Catalysed by enolase 1/2/3: eno (IDJ81_10795).
6. Phosphoenolpyruvate <=> Oxaloacetate. Reaction R00345 (IDJ81_14255), as in step 3 of module M00173.
7. Oxaloacetate <=> (S)-Malate. Reaction R00342 (mdh), as in step 8 of module M00982.
8. (S)-Malate <=> L-Malyl-CoA. Reaction R01256. No gene is listed for this step.
9. L-Malyl-CoA <=> Glyoxylate. Reaction R00473 (IDJ81_06845), as in step 14 of module M00376.
10. Glyoxylate <=> Glycine. Reaction R00588. No gene is listed for this step.

Assimilatory sulfate reduction, sulfate => H2S (module M00176, partly present):
1. Sulfate <=> Adenylyl sulfate. ATP + Sulfate <=> Diphosphate + Adenylyl sulfate (R00529, EC 2.7.7.4). Catalysed by bifunctional enzyme CysN/CysC: cysN (IDJ81_13375); sulfate adenylyltransferase subunit 2: cysD (IDJ81_13380).
2. Adenylyl sulfate <=> 3'-Phosphoadenylyl sulfate. ATP + Adenylyl sulfate <=> ADP + 3'-Phosphoadenylyl sulfate (R00509, EC 2.7.1.25). Catalysed by bifunctional enzyme CysN/CysC: cysN.
3. 3'-Phosphoadenylyl sulfate <=> Sulfite. Thioredoxin + 3'-Phosphoadenylyl sulfate <=> Thioredoxin disulfide + Sulfite + Adenosine 3',5'-bisphosphate (R02021, EC 1.8.4.8). Catalysed by phosphoadenosine phosphosulfate reductase: IDJ81_08745.
4. Sulfite <=> Hydrogen sulfide. Hydrogen sulfide + 3 NADP+ + 3 H2O <=> Sulfite + 3 NADPH + 3 H+ (R00858, EC 1.8.1.2). Catalysed by sulfite reductase (NADPH) hemoprotein beta-component: IDJ81_08755.

Galacturonate degradation, bacteria, galacturonate => pyruvate + glyceraldehyde-3P (module M00631, partly present):
1. D-Galacturonate <=> D-Tagaturonate (R01983, EC 5.3.1.12). Catalysed by glucuronate isomerase: uxaC (IDJ81_14150).
2. D-Tagaturonate <=> D-Altronate. Reaction R02555. No gene is listed for this step.
3. D-Altronate <=> 2-Dehydro-3-deoxy-D-gluconate. D-Altronate <=> 2-Dehydro-3-deoxy-D-gluconate + H2O (R01540, EC 4.2.1.7). Catalysed by altronate hydrolase: IDJ81_14145.
4. 2-Dehydro-3-deoxy-D-gluconate <=> 2-Dehydro-3-deoxy-6-phospho-D-gluconate. ATP + 2-Dehydro-3-deoxy-D-gluconate <=> ADP + 2-Dehydro-3-deoxy-6-phospho-D-gluconate (R01541, EC 2.7.1.45). Catalysed by 2-dehydro-3-deoxygluconokinase: IDJ81_07205, IDJ81_14090.
5. 2-Dehydro-3-deoxy-6-phospho-D-gluconate <=> Pyruvate + D-Glyceraldehyde 3-phosphate. Reaction R05605 (eda), as in step 4 of module M00008.

Further reactions:
- Crotonoyl-CoA <=> (S)-3-Hydroxybutanoyl-CoA. (S)-3-Hydroxybutanoyl-CoA <=> Crotonoyl-CoA + H2O (R03026, EC 4.2.1.17). Catalysed by enoyl-CoA hydratase: IDJ81_12875.
- (S)-3-Hydroxybutanoyl-CoA <=> Acetoacetyl-CoA. (S)-3-Hydroxybutanoyl-CoA + NAD+ <=> Acetoacetyl-CoA + NADH + H+ (R01975, EC 1.1.1.35). Catalysed by 3-hydroxyacyl-CoA dehydrogenase: IDJ81_05540.
- Oxaloacetate + Acetyl-CoA <=> Citrate. Citrate + CoA <=> Acetyl-CoA + H2O + Oxaloacetate (R00351, EC 2.3.3.1, 2.3.3.5). Catalysed by citrate synthase: IDJ81_11225; 2-methylcitrate synthase: prpC.
- Isocitrate <=> Oxalosuccinate. Isocitrate + NADP+ <=> Oxalosuccinate + NADPH + H+ (R01899, EC 1.1.1.42). Catalysed by isocitrate dehydrogenase: IDJ81_10000.
- Oxalosuccinate <=> 2-Oxoglutarate. Oxalosuccinate <=> 2-Oxoglutarate + CO2 (R00268, EC 1.1.1.42). Catalysed by isocitrate dehydrogenase: IDJ81_10000.
- 2-Oxoglutarate <=> L-Glutamate. L-Glutamate + NADP+ + H2O <=> 2-Oxoglutarate + Ammonia + NADPH + H+ (R00248, EC 1.4.1.13). Catalysed by glutamate synthase (NADPH) large chain: gltB (IDJ81_02025); glutamate synthase (NADPH) small chain: IDJ81_02030.
- 5-Oxopentanoate <=> Glutarate. 5-Oxopentanoate + NAD+ + H2O <=> Glutarate + NADH + H+ (R02401, EC 1.2.1.20). Catalysed by succinate-semialdehyde dehydrogenase / glutarate-semialdehyde dehydrogenase: IDJ81_01310, IDJ81_01550.
- Glutarate <=> Glutaryl-CoA. Glutarate + Succinyl-CoA <=> Glutaryl-CoA + Succinate (R13035, EC 2.8.3.-). Catalysed by glutaryl-CoA transferase: IDJ81_07045.
- Glutaryl-CoA <=> Crotonoyl-CoA. Glutaryl-CoA + Electron-transferring flavoprotein <=> Crotonoyl-CoA + Reduced electron-transferring flavoprotein + CO2 (R02488, EC 1.3.8.6). Catalysed by glutaryl-CoA dehydrogenase: IDJ81_05580.
- L-Lysine <=> D-Lysine (R00460, EC 5.1.1.10). Catalysed by amino-acid racemase: IDJ81_09345.
- trans-Cinnamate <=> cis-3-(3-Carboxyethenyl)-3,5-cyclohexadiene-1,2-diol. trans-Cinnamate + Oxygen + NADH + H+ <=> cis-3-(3-Carboxyethenyl)-3,5-cyclohexadiene-1,2-diol + NAD+ (R06783, EC 1.14.12.19). Catalysed by 3-phenylpropionate/trans-cinnamate dioxygenase ferredoxin reductase component: IDJ81_02220, IDJ81_04275, IDJ81_05000.
- 4-Methylbenzyl alcohol <=> p-Tolualdehyde. 4-Methylbenzyl alcohol + NAD+ <=> p-Tolualdehyde + NADH + H+ (R05282, EC 1.1.1.90). Catalysed by aryl-alcohol dehydrogenase: IDJ81_14620.
- 2-Methylbenzyl alcohol <=> 2-Methylbenzaldehyde. 2-Methylbenzyl alcohol + NAD+ <=> 2-Methylbenzaldehyde + NADH + H+ (R05348, EC 1.1.1.90). Catalysed by aryl-alcohol dehydrogenase: IDJ81_14620.
- 3-Methylbenzyl alcohol <=> 3-Methylbenzaldehyde. 3-Methylbenzyl alcohol + NAD+ <=> 3-Methylbenzaldehyde + NADH + H+ (R05347, EC 1.1.1.90). Catalysed by aryl-alcohol dehydrogenase: IDJ81_14620.
- 2-(1,2-Epoxy-1,2-dihydrophenyl)acetyl-CoA <=> 2-Oxepin-2(3H)-ylideneacetyl-CoA (R09837, EC 5.3.3.18). Catalysed by 2-(1,2-epoxy-1,2-dihydrophenyl)acetyl-CoA isomerase: IDJ81_00945.
- 3-Oxo-5,6-dehydrosuberyl-CoA <=> 5-Carboxy-2-pentenoyl-CoA. 3-Oxo-5,6-dehydrosuberyl-CoA + CoA <=> 5-Carboxy-2-pentenoyl-CoA + Acetyl-CoA (R09839, EC 2.3.1.223). Catalysed by 2-(1,2-epoxy-1,2-dihydrophenyl)acetyl-CoA isomerase: IDJ81_00945.
- 5-Carboxy-2-pentenoyl-CoA <=> (3S)-3-Hydroxyadipyl-CoA. 5-Carboxy-2-pentenoyl-CoA + H2O <=> (3S)-3-Hydroxyadipyl-CoA (R06942, EC 4.2.1.17). Catalysed by enoyl-CoA hydratase: IDJ81_12875.
- (3S)-3-Hydroxyadipyl-CoA <=> 3-Oxoadipyl-CoA. (3S)-3-Hydroxyadipyl-CoA + NAD+ <=> 3-Oxoadipyl-CoA + NADH + H+ (R06941, EC 1.1.1.157). Catalysed by 3-hydroxybutyryl-CoA dehydrogenase: IDJ81_01585, IDJ81_08245.
- 3-Oxoadipyl-CoA <=> Succinyl-CoA. Succinyl-CoA + Acetyl-CoA <=> CoA + 3-Oxoadipyl-CoA (R00829, EC 2.3.1.16). Catalysed by acetyl-CoA acyltransferase: IDJ81_01995, IDJ81_14815.
- Acetate <=> Acetyl-CoA. ATP + Acetate + CoA <=> AMP + Diphosphate + Acetyl-CoA (R00235, EC 6.2.1.1). Catalysed by acetyl-CoA synthetase: acs (IDJ81_03565).
- 10-Formyltetrahydrofolate <=> 5,10-Methenyltetrahydrofolate. 5,10-Methenyltetrahydrofolate + H2O <=> 10-Formyltetrahydrofolate + H+ (R01655, EC 3.5.4.9). Catalysed by methylenetetrahydrofolate dehydrogenase (NADP+) / methenyltetrahydrofolate cyclohydrolase: folD (IDJ81_06195).
- 5,10-Methenyltetrahydrofolate <=> 5,10-Methylenetetrahydrofolate. 5,10-Methylenetetrahydrofolate + NADP+ <=> 5,10-Methenyltetrahydrofolate + NADPH (R01220, EC 1.5.1.5). Catalysed by methylenetetrahydrofolate dehydrogenase (NADP+) / methenyltetrahydrofolate cyclohydrolase: folD.
- 5,10-Methylenetetrahydrofolate <=> 5-Methyltetrahydrofolate. 5-Methyltetrahydrofolate + NAD+ <=> 5,10-Methylenetetrahydrofolate + NADH + H+ (R07168, EC 1.5.1.54). Catalysed by methylenetetrahydrofolate reductase (NADH): metF (IDJ81_07280).
- (2R)-3-Sulfolactate <=> 3-Sulfopyruvate. (2R)-3-Sulfolactate + NAD+ <=> 3-Sulfopyruvate + NADH + H+ (R07136, EC 1.1.1.37). Catalysed by malate dehydrogenase: mdh.
